AGORA2 Yersinia enterocolitica subsp palearctica YE 149, a genome-scale metabolic model of Yersinia enterocolitica subsp palearctica YE 149: subsystems with one or two reactions

- 2-Chloro-cis,cis-muconate + proton ⇌ Hydrochloric Acid + trans-4-Carboxymethylenebut-2-en-4-olide in the cytosol. 2-chloro-2,5-dihydro-5-oxofuran-2-acetate lyase (decyclizing), encoded by WP_005166403.1.
- 2-Chloro-2,5-dihydro-5-oxofuran-2-acetate ⇌ 3-Chloro-cis,cis-muconate + proton in the cytosol. (2R)-2-chloro-2,5-dihydro-5-oxofuran-2-acetate lyase (ring-opening), encoded by WP_005166403.1.
Subsystem: Chlorocyclohexane and chlorobenzene degradation

- 3-hydroxypropanoyl-CoA(4-) ⇌ Water + acryloyl-CoA(4-) in the cytosol. 3-Hydroxypropionyl-CoA hydro-lyase, encoded by (WP_005165875.1 or YE149_RS19725 or YE149_RS04590) or (YE149_RS19300 or WP_005159259.1).
Subsystem: Carbon fixation pathways in prokaryotes

- 2-Aminobut-2-enoate + Water ⇌ 2-Oxobutanoate + Ammonium in the cytosol. 2-Aminobut-2-enoate aminohydrolase (spontaneous), encoded by YE149_RS14175.
Subsystem: Glycine, serine and threonine metabolism

- Acetyl-CoA + cortisol ⇌ Coenzyme A + Hydrocortisone acetate in the cytosol. Acetyl-CoA:cortisol O-acetyltransferase, encoded by WP_005164711.1.
- 25(S)-trihydroxycoprostanoyl-CoA + Nicotinamide adenine dinucleotide ⇌ 3a,7a-Dihydroxy-5b-24-oxocholestanoyl-CoA + proton + Nicotinamide adenine dinucleotide - reduced in the cytosol. 3alpha,7alpha,24-trihydroxy-5beta-cholestanoyl-CoA oxidoreductase (NAD), encoded by YE149_RS04590 or YE149_RS19725.
Subsystem: Steroid metabolism

- Acyl coenzyme A + 1-Alkenylglycerophosphocholine ⇌ Choline plasmalogen + Coenzyme A + proton in the cytosol. Acyl-CoA:1-O-alk-1-enyl-glycero-3-phosphocholine 2-O-acyltransferase, encoded by WP_005164734.1.
Subsystem: Ether lipid metabolism

- Biuret + Water ⇌ Allophanate + Ammonium in the cytosol. biuret amidohydrolase, encoded by YE149_RS05330 or WP_004709217.1.
- Biuret + Water + proton ⇌ Carbon dioxide + Ammonium + Urea in the cytosol. Biuret amidohydrolase, encoded by WP_004709217.1 or YE149_RS05330.
Subsystem: Atrazine degradation

- Benzamide [extracellular space] ⇌ Benzamide [periplasm]. Benzamide diffusion extracellular to periplasm, no gene assigned.
Subsystem: Transport, extracellular

- (3S)-Citryl-CoA ⇌ Acetyl-CoA + proton + Oxaloacetate in the cytosol. (3S)-citryl-CoA oxaloacetate-lyase (acetyl-CoA-forming), encoded by YE149_RS17970 or WP_005157949.1.
Subsystem: C5-branched dibasic acid metabolism

- 2 Ferrocytochrome C + Hydrogen peroxide + 2 proton → 2 Ferricytochrome c + 2 Water in the cytosol. Cytochrome c peroxidase (EC 1.11.1.5), encoded by WP_005165136.1.
- Water + Diphosphate → proton + 2 hydrogenphosphate in the cytosol. Inorganic Diphosphatase (EC 3.6.1.1), encoded by (YE149_RS03735 or WP_002210169.1) or WP_005160783.1.
Subsystem: Oxidative phosphorylation

- ATP + Ammonium + Peptide diphthine ⇌ ADP + proton + Peptide diphthamide + hydrogenphosphate in the cytosol. Diphthine:ammonia ligase (ADP-forming), encoded by WP_005159458.1.
Subsystem: Diphthamide synthesis

- 2,6-Dihydroxypseudooxynicotine + Water ⇌ 2,6-Dihydroxypyridine + 4-Methylaminobutyrate + proton in the cytosol. 2,6-dihydroxypseudooxynicotine hydrolase, encoded by YE149_RS13235.
- 2,3-Dimethylmalate ⇌ Propionate + Pyruvate in the cytosol. 2,3-Dimethylmalate pyruvate-lyase, encoded by WP_005159268.1.
Subsystem: Nicotine degradation

- 2-Oxoglutarate + Gibberellin A9 + O2 ⇌ Carbon dioxide + Gibberellin A4 + Succinate in the cytosol. (Gibberellin-9),2-oxoglutarate:oxygen oxidoreductase (3beta-hydroxylating), encoded by WP_005159786.1.
- 2-Oxoglutarate + Gibberellin 20 + O2 → Carbon dioxide + Gibberellin 1 + Succinate in the cytosol. (Gibberellin-20),2-oxoglutarate:oxygen oxidoreductase (3beta-hydroxylating), encoded by WP_005159786.1.
Subsystem: Diterpenoid biosynthesis

- L-Glutamyl-tRNA(Glu) + proton + Nicotinamide adenine dinucleotide phosphate - reduced → L-Glutamate 1-semialdehyde + Nicotinamide adenine dinucleotide phosphate + tRNA (Glu) in the cytosol. glutamyl-tRNA reductase (EC 1.2.1.70), encoded by WP_005161325.1 or YE149_RS14695.
- ATP + L-glutamate + tRNA (Glu) → AMP + L-Glutamyl-tRNA(Glu) + Diphosphate in the cytosol. Glutamyl-tRNA synthetase (EC 6.1.1.17), encoded by YE149_RS20030.
Subsystem: tRNA Charging

- GTP + Water → 7,8-dihydroneopterin 3-triphosphate(4-) + Formate + proton in the cytosol. GTP Cyclohydrolase I (EC 3.5.4.16), encoded by 1329365.3.1704_1.peg.
Subsystem: Tetrahydrobiopterin metabolism

- Mercury + Nicotinamide adenine dinucleotide phosphate ⇌ proton + Hg2+ + Nicotinamide adenine dinucleotide phosphate - reduced in the cytosol. Hg:NADP+ oxidoreductase, encoded by YE149_RS13110.
Subsystem: Inorganic ion metabolism

- gibberellin A1(1-) + Water → GA2 + D-Galactose in the cytosol. Beta-Galactosidase (EC 3.2.1.23), encoded by YE149_RS13815.
Subsystem: Glycosphingolipid metabolism

- 5(S)-HPETE(1-) + 2 Reduced glutathione → 5(S)-HETE + Oxidized glutathione + Water in the cytosol. Glutathione Peroxidase (EC 1.11.1.9), encoded by WP_005161550.1 or YE149_RS16815.
Subsystem: Arachidonic acid metabolism

- Water + Isochorismate → 2,3-Dihydro-2,3-dihydroxybenzoate + Pyruvate in the cytosol. isochorismatase (EC 3.3.2.1), encoded by WP_005161919.1 or YE149_RS09570 or WP_005157226.1.
Subsystem: Biosynthesis of siderophore group nonribosomal peptides

- Protein serine ⇌ [Protein]-D-serine in the cytosol. [Protein]-L-serine epimerase, encoded by YE149_RS07810 or WP_005163793.1.
- ATP + Protein histidine → ADP + proton + Protein N-pros-phosphohistidine in the cytosol. ATP:protein-L-histidine N(pi)-phosphotransferase, encoded by YE149_RS04070 or WP_005157722.1 or YE149_RS19455 or WP_005159186.1.
Subsystem: Histone phosphorylation

- cis-2-Methyl-5-isopropylhexa-2,5-dienal + Water + Nicotinamide adenine dinucleotide ⇌ cis-2-Methyl-5-isopropylhexa-2,5-dienoic acid + 2 proton + Nicotinamide adenine dinucleotide - reduced in the cytosol. cis-2-Methyl-5-isopropylhexa-2,5-dienal dehydrogenase, encoded by YE149_RS06000 or WP_005178403.1 or WP_005158505.1.
- Water + Nicotinamide adenine dinucleotide + trans-2-Methyl-5-isopropylhexa-2,5-dienal ⇌ 2 proton + Nicotinamide adenine dinucleotide - reduced + trans-2-Methyl-5-isopropylhexa-2,5-dienoic acid in the cytosol. trans-2-Methyl-5-isopropylhexa-2,5-dienal dehydrogenase, encoded by WP_005158505.1 or YE149_RS06000 or WP_005178403.1.
Subsystem: Limonene and pinene degradation

- 2-Methylnaphthalene + Fumarate → Naphthyl-2-methyl-succinic acid in the cytosol. Spore photoproduct lyase (EC 4.1.99.-), encoded by WP_005160799.1.
Subsystem: Naphthalene degradation

- Ornithine ⇌ D-ornithinium(1+) in the cytosol. Ornithine racemase, encoded by YE149_RS04590 or YE149_RS19725.
Subsystem: D-Arginine and D-ornithine metabolism

- ATP + Coenzyme A + proton + oxalate(2-) ⇌ AMP + oxalyl-CoA + Diphosphate in the cytosol. Oxalate:CoA ligase (AMP-forming) (EC 6.2.1.8), encoded by WP_005157683.1 or YE149_RS13205.
Subsystem: Oxalate metabolism

- (Z)-Phenylacetaldehyde oxime ⇌ Benzyl cyanide + Water in the cytosol. (Z)-phenylacetaldehyde-oxime hydro-lyase, encoded by YE149_RS07995 or WP_005165230.1 or WP_005162932.1 or YE149_RS15220.
Subsystem: Cyanoamino acid metabolism

- Water + pantetheine → cysteaminium + (R)-Pantothenate in the cytosol. (R)-Pantetheine Amidohydrolase (EC 3.5.1.92), encoded by WP_005161236.1 or YE149_RS14870.
- N-[(R)-pantothenoyl]-L-cysteinate + ATP ⇌ N-((R)-4-Phosphopantothenoyl)-L-cysteine + ADP + proton in the cytosol. ATP:Pantothenate 4-Phosphotransferase (EC 2.7.1.33), encoded by YE149_RS04540.
Subsystem: CoA catabolism

- ATP + Lipoate ⇌ lipoyl-AMP(1-) + Diphosphate in the cytosol. RE1944 (EC 2.3.1.65), encoded by YE149_RS16765.
Subsystem: Lipoate metabolism

- Water + 1-phosphatidyl-1D-myo-inositol 3-phosphate(3-) ⇌ 1-phosphatidyl-1D-myo-inositol(1-) + hydrogenphosphate in the cytosol. RE3270C, encoded by WP_005161643.1.
Subsystem: Phosphatidylinositol phosphate metabolism

- 1,2-Dehydroreticulinium + Nicotinamide adenine dinucleotide phosphate - reduced ⇌ Nicotinamide adenine dinucleotide phosphate + (R)-Reticuline in the cytosol. (R)-reticuline:NADP+ oxidoreductase, encoded by YE149_RS04095.
- S-Adenosyl-L-methionine + Phospholipid olefinic fatty acid ⇌ S-Adenosyl-L-homocysteine + proton + Phospholipid methylene fatty acid in the cytosol. S-Adenosyl-L-methionine:unsaturated-phospholipid methyltransferase, encoded by YE149_RS04650.
Subsystem: Isoquinoline alkaloid biosynthesis

- Water + Sedoheptulose 1,7-bisphosphate → hydrogenphosphate + Sedoheptulose 7-phosphate in the cytosol. Sedoheptulose 1,7-bisphosphate 1-phosphohydrolase, encoded by YE149_RS12995.
Subsystem: Carbon fixation in photosynthetic organisms

- Nicotinamide adenine dinucleotide + 5beta-cholestane-3alpha,7alpha,26-triol ⇌ proton + Nicotinamide adenine dinucleotide - reduced + 3alpha,7alpha-dihydroxy-5beta-cholestan-26-al in the cytosol. Alcohol Dehydrogenase Bile Acid Biosynthesis, encoded by WP_005159767.1 or YE149_RS15385.
Subsystem: Bile acid synthesis